Drug metabolism - other enzymes in Gemella morbillorum
Subsystem of 29391.22 (emmamglass/ProbioticsAndWomensHealth), a genome-scale metabolic model of Gemella morbillorum. It holds 8 reactions and 7 genes.
The model file names no subsystems; reactions are grouped by the subsystem or pathway that their identifiers have in BiGG, VMH, KEGG or MetaCyc, so a group may be only a fragment of its pathway.
The model names genes by KEGG entries, such as gmo:NCTC11323_00851. These are probably homologs, not this organism's own genes.

reaction | equation | compartment | EC | gene rule | PMID
ATP:5-fluorodeoxyuridine 5'-phosphotransferase | Floxuridine + ATP ⇌ 5-Fluorodeoxyuridine monophosphate + ADP + H+ | cytosol | 2.7.1.21 | gmo:NCTC11323_00851 | -
5'-deoxy-5-fluorocytidine aminohydrolase | 5'-Deoxy-5-fluorocytidine + H2O + H+ ⇌ Doxifluridine + NH3 | cytosol | 3.5.4.5 | tsu:Tresu_0014 | -
6-Methylthiopurine 5'-Monophosphate Ribonucleotide:Diphosphate Phospho-D-Ribosyltransferase | 6-Methylmercaptopurine + PRPP ⇌ 6-Methylthioinosine-5'-monophosphate + PPi + H+ | cytosol | 2.4.2.8 | gmo:NCTC11323_01640 | -
6-Thioinosine 5'-Monophosphate:Diphosphate Phospho-D-Ribosyltransferase | Mercaptopurine + PRPP ⇌ 6-Thioinosine 5'-monophosphate + PPi + H+ | cytosol | 2.4.2.8 | gmo:NCTC11323_01640 | -
6-thioinosine 5'-monophosphate:NAD+ oxidoreductase | 6-Thioinosine 5'-monophosphate + H2O + NAD ⇌ 6-Thioxanthine 5'-monophosphate + NADH + H+ | cytosol | 1.1.1.205 | saf:SULAZ_0484 or gmo:NCTC11323_01482 | -
6-Thioxanthine 5'-Monophosphate:L-Glutamine Amido-Ligase (Amp-Forming) | H2O + ATP + L-Glutamine + 6-Thioxanthine 5'-monophosphate ⇌ 6-Thioguanosine monophosphate + PPi + AMP + L-Glutamate + 3 H+ | cytosol | 6.3.5.2 | gmo:NCTC11323_00158 | -
6-Thioguanosine Monophosphate:Diphosphate Phospho-D-Ribosyltransferase | Thioguanine + PRPP ⇌ 6-Thioguanosine monophosphate + PPi + H+ | cytosol | 2.4.2.8 | gmo:NCTC11323_01640 | -
ATP:5-fluorouridine 5'-phosphotransferase | 5-Fluorouridine + ATP ⇌ 5-Fluorouridine monophosphate + ADP + H+ | cytosol | 2.7.1.48 | gmo:NCTC11323_01416 | -